One subsystem of AGORA2 Escherichia coli DEC12B, a genome-scale metabolic model of Escherichia coli DEC12B, version 2.01: 1150 reactions (part 4 of 5).

687. Ketoprofen Glucuronide diffusion extracellular to periplasm
   Ketoprofen Glucuronide [extracellular space] <-> Ketoprofen Glucuronide [periplasm]

688. Glucuronate transport in via proton symport Ketoprofen Glucuronide, periplasmatic
   H+ [periplasm] + Ketoprofen Glucuronide [periplasm] -> H+ [cytosol] + Ketoprofen Glucuronide [cytosol]

689. beta-glucuronidase reaction product export Ketoprofen (2-(3-Benzoylphenyl)Propionic Acid), periplasmatic
   Ketoprofen (2-(3-Benzoylphenyl)Propionic Acid) [cytosol] -> Ketoprofen (2-(3-Benzoylphenyl)Propionic Acid) [periplasm]

690. Ketoprofen (2-(3-Benzoylphenyl)Propionic Acid) diffusion extracellular to periplasm
   Ketoprofen (2-(3-Benzoylphenyl)Propionic Acid) [extracellular space] <-> Ketoprofen (2-(3-Benzoylphenyl)Propionic Acid) [periplasm]

691. potassium diffusion extracellular to periplasm
   potassium [extracellular space] <-> potassium [periplasm]

692. potassium transport via uniport reversible (facilitated diffusion), periplasmatic
   potassium [periplasm] <-> potassium [cytosol]

693. potassium proton antiporter irreversible, periplasmatic
   H+ [periplasm] + potassium [cytosol] -> H+ [cytosol] + potassium [periplasm]

694. Lactulose diffusion extracellular to periplasm
   Lactulose [extracellular space] <-> Lactulose [periplasm]

695. Lactulose transport via proton symport, periplasmatic
   H+ [periplasm] + Lactulose [periplasm] <-> H+ [cytosol] + Lactulose [cytosol]

696. D-lactate diffusion extracellular to periplasm
   D-lactate [extracellular space] <-> D-lactate [periplasm]

697. D-Lactate Transport via Proton Symport, periplasmatic
   H+ [periplasm] + D-lactate [periplasm] <-> H+ [cytosol] + D-lactate [cytosol]

698. L-lactate diffusion extracellular to periplasm
   L-lactate [extracellular space] <-> L-lactate [periplasm]

699. L-Lactate Reversible Transport via Proton Symport, periplasmatic
   H+ [periplasm] + L-lactate [periplasm] <-> H+ [cytosol] + L-lactate [cytosol]

700. Lactose diffusion extracellular to periplasm
   Lactose [extracellular space] <-> Lactose [periplasm]

701. lactose transport via ABC system (import), periplasmatic
   ATP [cytosol] + H2O [cytosol] + Lactose [periplasm] -> ADP [cytosol] + H+ [cytosol] + Lactose [cytosol] + phosphate [cytosol]

702. Lactose transport via proton symport, periplasmatic
   H+ [periplasm] + Lactose [periplasm] <-> H+ [cytosol] + Lactose [cytosol]

703. L-cysteate(1-) diffusion extracellular to periplasm
   L-cysteate(1-) [extracellular space] <-> L-cysteate(1-) [periplasm]

704. L-cysteate transport via ABC system, periplasmatic
   L-cysteate(1-) [periplasm] + ATP [cytosol] + H2O [cytosol] -> L-cysteate(1-) [cytosol] + ADP [cytosol] + H+ [cytosol] + phosphate [cytosol]

705. L-leucine diffusion extracellular to periplasm
   L-leucine [extracellular space] <-> L-leucine [periplasm]

706. L-leucine transport via ABC system, periplasmatic
   ATP [cytosol] + H2O [cytosol] + L-leucine [periplasm] -> ADP [cytosol] + H+ [cytosol] + L-leucine [cytosol] + phosphate [cytosol]

707. L-leucine reversible transport via proton symport, periplasmatic
   H+ [periplasm] + L-leucine [periplasm] <-> H+ [cytosol] + L-leucine [cytosol]

708. beta-glucuronidase reaction product export Losartan-E3174/ losartan-M6, periplasmatic
   Losartan-E3174/ losartan-M6 [cytosol] -> Losartan-E3174/ losartan-M6 [periplasm]

709. Losartan-E3174/ losartan-M6 diffusion extracellular to periplasm
   Losartan-E3174/ losartan-M6 [extracellular space] <-> Losartan-E3174/ losartan-M6 [periplasm]

710. Losartan-N1-glucuronide diffusion extracellular to periplasm
   Losartan-N1-glucuronide [extracellular space] <-> Losartan-N1-glucuronide [periplasm]

711. Glucuronate transport in via proton symport Losartan-N1-glucuronide, periplasmatic
   H+ [periplasm] + Losartan-N1-glucuronide [periplasm] -> H+ [cytosol] + Losartan-N1-glucuronide [cytosol]

712. Losartan-M4 (glucuronide derivative) diffusion extracellular to periplasm
   Losartan-M4 (glucuronide derivative) [extracellular space] <-> Losartan-M4 (glucuronide derivative) [periplasm]

713. Glucuronate transport in via proton symport Losartan-M4 (glucuronide derivative), periplasmatic
   H+ [periplasm] + Losartan-M4 (glucuronide derivative) [periplasm] -> H+ [cytosol] + Losartan-M4 (glucuronide derivative) [cytosol]

714. Losartan-N2-glucuronide / Losartan-M7 diffusion extracellular to periplasm
   Losartan-N2-glucuronide / Losartan-M7 [extracellular space] <-> Losartan-N2-glucuronide / Losartan-M7 [periplasm]

715. Glucuronate transport in via proton symport Losartan-N2-glucuronide / Losartan-M7, periplasmatic
   H+ [periplasm] + Losartan-N2-glucuronide / Losartan-M7 [periplasm] -> H+ [cytosol] + Losartan-N2-glucuronide / Losartan-M7 [cytosol]

716. beta-glucuronidase reaction product export Losartan, periplasmatic
   Losartan [cytosol] -> Losartan [periplasm]

717. Losartan diffusion extracellular to periplasm
   Losartan [extracellular space] <-> Losartan [periplasm]

718. Glycodeoxycholic Acid diffusion extracellular to periplasm
   Glycodeoxycholic Acid [extracellular space] <-> Glycodeoxycholic Acid [periplasm]

719. Maltohexaose diffusion extracellular to periplasm
   Maltohexaose [extracellular space] <-> Maltohexaose [periplasm]

720. maltohexaose transport via ABC system, periplasmatic
   ATP [cytosol] + H2O [cytosol] + Maltohexaose [periplasm] -> ADP [cytosol] + H+ [cytosol] + Maltohexaose [cytosol] + phosphate [cytosol]

721. maltotriose diffusion extracellular to periplasm
   maltotriose [extracellular space] <-> maltotriose [periplasm]

722. Maltotriose transport via ABC system, periplasmatic, EC 3.6.3
   ATP [cytosol] + H2O [cytosol] + maltotriose [periplasm] -> ADP [cytosol] + H+ [cytosol] + maltotriose [cytosol] + phosphate [cytosol]

723. Maltose diffusion extracellular to periplasm
   Maltose [extracellular space] <-> Maltose [periplasm]

724. maltose transport via ABC system, periplasmatic, EC 3.6.3.19
   ATP [cytosol] + H2O [cytosol] + Maltose [periplasm] -> ADP [cytosol] + H+ [cytosol] + Maltose [cytosol] + phosphate [cytosol]

725. maltose transport via PEP:Pyr PTS, periplasmatic
   Maltose [periplasm] + Phosphoenolpyruvate [cytosol] -> Maltose 6-phosphate [cytosol] + Pyruvate [cytosol]

726. (S)-malate(2-) diffusion extracellular to periplasm
   L-malate [extracellular space] <-> L-malate [periplasm]

727. Malate transport via proton symport (2 H), periplasmatic
   2 H+ [periplasm] + L-malate [periplasm] -> 2 H+ [cytosol] + L-malate [cytosol]

728. L-malate reversible transport via proton symport, periplasmatic
   H+ [periplasm] + L-malate [periplasm] <-> H+ [cytosol] + L-malate [cytosol]

729. D-Mannose 6-phosphate diffusion extracellular to periplasm
   D-Mannose 6-phosphate [extracellular space] <-> D-Mannose 6-phosphate [periplasm]

730. Mannose-6-phosphate transport via phosphate antiport, periplasmatic
   D-Mannose 6-phosphate [periplasm] + 2 phosphate [cytosol] -> D-Mannose 6-phosphate [cytosol] + 2 phosphate [periplasm]

731. mannotriose (beta-1,4) diffusion extracellular to periplasm
   mannotriose (beta-1,4) [extracellular space] <-> mannotriose (beta-1,4) [periplasm]

732. mannotriose transport via ABC transporter, periplasmatic
   ATP [cytosol] + H2O [cytosol] + mannotriose (beta-1,4) [periplasm] -> ADP [cytosol] + H+ [cytosol] + mannotriose (beta-1,4) [cytosol] + phosphate [cytosol]

733. D-Mannose diffusion extracellular to periplasm
   D-Mannose [extracellular space] <-> D-Mannose [periplasm]

734. mannose transport via ABC transporter, periplasmatic
   ATP [cytosol] + H2O [cytosol] + D-Mannose [periplasm] -> ADP [cytosol] + H+ [cytosol] + D-Mannose [cytosol] + phosphate [cytosol]

735. D-mannose transport via PEP:Pyr PTS, periplasmatic
   D-Mannose [periplasm] + Phosphoenolpyruvate [cytosol] -> D-Mannose 6-phosphate [cytosol] + Pyruvate [cytosol]

736. Midazolam-Glucuronide diffusion extracellular to periplasm
   Midazolam-Glucuronide [extracellular space] <-> Midazolam-Glucuronide [periplasm]

737. Glucuronate transport in via proton symport Midazolam-glucuronide, periplasmatic
   H+ [periplasm] + Midazolam-Glucuronide [periplasm] -> H+ [cytosol] + Midazolam-Glucuronide [cytosol]

738. Midazolam Glucuronide diffusion extracellular to periplasm
   Midazolam Glucuronide [extracellular space] <-> Midazolam Glucuronide [periplasm]

739. Glucuronate transport in via proton symport Midazolam Glucuronide, periplasmatic
   H+ [periplasm] + Midazolam Glucuronide [periplasm] -> H+ [cytosol] + Midazolam Glucuronide [cytosol]

740. beta-glucuronidase reaction product export Midazolam, periplasmatic
   Midazolam [cytosol] -> Midazolam [periplasm]

741. Midazolam diffusion extracellular to periplasm
   Midazolam [extracellular space] <-> Midazolam [periplasm]

742. Melibiose diffusion extracellular to periplasm
   Melibiose [extracellular space] <-> Melibiose [periplasm]

743. Melibiose transport in via symport, reversible, periplasmatic
   H+ [periplasm] + Melibiose [periplasm] <-> H+ [cytosol] + Melibiose [cytosol]

744. methanol diffusion extracellular to periplasm
   methanol [extracellular space] <-> methanol [periplasm]

745. Methanol Diffusion, periplasmatic
   methanol [periplasm] <-> methanol [cytosol]

746. L-methionyl-L-alanine diffusion extracellular to periplasm
   L-methionyl-L-alanine [extracellular space] <-> L-methionyl-L-alanine [periplasm]

747. L-methionyl-L-alanine transport via ABC system, periplasmatic
   ATP [cytosol] + H2O [cytosol] + L-methionyl-L-alanine [periplasm] -> ADP [cytosol] + H+ [cytosol] + L-methionyl-L-alanine [cytosol] + phosphate [cytosol]

748. L-methionine-R-sulfoxide diffusion extracellular to periplasm
   L-methionine-R-sulfoxide [extracellular space] <-> L-methionine-R-sulfoxide [periplasm]

749. L-methionine R-oxide transport via ABC system, periplasmatic
   ATP [cytosol] + H2O [cytosol] + L-methionine-R-sulfoxide [periplasm] -> ADP [cytosol] + H+ [cytosol] + L-methionine-R-sulfoxide [cytosol] + phosphate [cytosol]

750. L-Methionine Sulfoxide diffusion extracellular to periplasm
   L-Methionine Sulfoxide [extracellular space] <-> L-Methionine Sulfoxide [periplasm]

751. L-methionine S-oxide transport via ABC system, periplasmatic
   ATP [cytosol] + H2O [cytosol] + L-Methionine Sulfoxide [periplasm] -> ADP [cytosol] + H+ [cytosol] + L-Methionine Sulfoxide [cytosol] + phosphate [cytosol]

752. D-Methionine diffusion extracellular to periplasm
   D-Methionine [extracellular space] <-> D-Methionine [periplasm]

753. D-methionine transport via ABC system, periplasmatic
   ATP [cytosol] + H2O [cytosol] + D-Methionine [periplasm] -> ADP [cytosol] + H+ [cytosol] + D-Methionine [cytosol] + phosphate [cytosol]

754. L-methionine diffusion extracellular to periplasm
   L-methionine [extracellular space] <-> L-methionine [periplasm]

755. magnesium diffusion extracellular to periplasm
   magnesium [extracellular space] <-> magnesium [periplasm]

756. magnesium transport via ABC system, periplasmatic
   ATP [cytosol] + H2O [cytosol] + magnesium [periplasm] -> ADP [cytosol] + H+ [cytosol] + magnesium [cytosol] + phosphate [cytosol]

757. magnesium transport in/out via permease (no H+), periplasmatic
   magnesium [cytosol] <-> magnesium [periplasm]

758. Misonidazole Glucuronide diffusion extracellular to periplasm
   Misonidazole Glucuronide [extracellular space] <-> Misonidazole Glucuronide [periplasm]

759. Glucuronate transport in via proton symport Misonidazole Glucuronide, periplasmatic
   H+ [periplasm] + Misonidazole Glucuronide [periplasm] -> H+ [cytosol] + Misonidazole Glucuronide [cytosol]

760. beta-glucuronidase reaction product export Misonidazole, periplasmatic
   Misonidazole [cytosol] -> Misonidazole [periplasm]

761. Misonidazole diffusion extracellular to periplasm
   Misonidazole [extracellular space] <-> Misonidazole [periplasm]

762. Menaquinone Secretion/ Uptake (Menaquinone 8), periplasmatic
   Menaquinone 8 [cytosol] <-> Menaquinone 8 [periplasm]

763. Menaquinone 8 diffusion extracellular to periplasm
   Menaquinone 8 [extracellular space] <-> Menaquinone 8 [periplasm]

764. Mn2+ diffusion extracellular to periplasm
   Mn2+ [extracellular space] <-> Mn2+ [periplasm]

765. manganese transport in via proton symport, periplasmatic
   H+ [periplasm] + Mn2+ [periplasm] -> H+ [cytosol] + Mn2+ [cytosol]

766. D-Mannitol diffusion extracellular to periplasm
   D-Mannitol [extracellular space] <-> D-Mannitol [periplasm]

767. mannitol transport via PEP:Pyr PTS, periplasmatic
   D-Mannitol [periplasm] + Phosphoenolpyruvate [cytosol] -> D-Mannitol 1-phosphate [cytosol] + Pyruvate [cytosol]

768. 3-(n-Morpholino)Propanesulfonic Acid diffusion extracellular to periplasm
   3-(n-Morpholino)Propanesulfonic Acid [extracellular space] <-> 3-(n-Morpholino)Propanesulfonic Acid [periplasm]

769. MOPS transport via ABC system, periplasmatic
   ATP [cytosol] + H2O [cytosol] + 3-(n-Morpholino)Propanesulfonic Acid [periplasm] -> ADP [cytosol] + H+ [cytosol] + 3-(n-Morpholino)Propanesulfonic Acid [cytosol] + phosphate [cytosol]

770. Menaquinone 7 secretion, periplasmatic
   Menaquinone 7 [cytosol] -> Menaquinone 7 [periplasm]

771. Menaquinone 7 diffusion extracellular to periplasm
   Menaquinone 7 [extracellular space] <-> Menaquinone 7 [periplasm]

772. Morphine 3-Glucuronide diffusion extracellular to periplasm
   Morphine 3-Glucuronide [extracellular space] <-> Morphine 3-Glucuronide [periplasm]

773. Glucuronate transport in via proton symport Morphine 3-Glucuronide, periplasmatic
   H+ [periplasm] + Morphine 3-Glucuronide [periplasm] -> H+ [cytosol] + Morphine 3-Glucuronide [cytosol]

774. Morphine 6-Glucuronide diffusion extracellular to periplasm
   Morphine 6-Glucuronide [extracellular space] <-> Morphine 6-Glucuronide [periplasm]

775. Glucuronate transport in via proton symport Morphine 6-Glucuronide, periplasmatic
   H+ [periplasm] + Morphine 6-Glucuronide [periplasm] -> H+ [cytosol] + Morphine 6-Glucuronide [cytosol]

776. beta-glucuronidase reaction product export Morphine, periplasmatic
   Morphine [cytosol] -> Morphine [periplasm]

777. Morphine diffusion extracellular to periplasm
   Morphine [extracellular space] <-> Morphine [periplasm]

778. methanesulfonate diffusion extracellular to periplasm
   methanesulfonate [extracellular space] <-> methanesulfonate [periplasm]

779. methanesulfonate transport via ABC system (periplasm), periplasmatic
   ATP [cytosol] + H2O [cytosol] + methanesulfonate [periplasm] -> ADP [cytosol] + H+ [cytosol] + methanesulfonate [cytosol] + phosphate [cytosol]

780. Transport of Thf, Extracellular , periplasmatic
   5-Methyltetrahydrofolate [cytosol] -> 5-Methyltetrahydrofolate [periplasm]

781. Metronidazole Beta-D-Glucuronide diffusion extracellular to periplasm
   Metronidazole Beta-D-Glucuronide [extracellular space] <-> Metronidazole Beta-D-Glucuronide [periplasm]

782. Glucuronate transport in via proton symport Metronidazole Beta-D-Glucuronide, periplasmatic
   H+ [periplasm] + Metronidazole Beta-D-Glucuronide [periplasm] -> H+ [cytosol] + Metronidazole Beta-D-Glucuronide [cytosol]

783. beta-glucuronidase reaction product export Metronidazole, periplasmatic
   Metronidazole [cytosol] -> Metronidazole [periplasm]

784. Metronidazole diffusion extracellular to periplasm
   Metronidazole [extracellular space] <-> Metronidazole [periplasm]

785. Sodium diffusion extracellular to periplasm
   Sodium [extracellular space] <-> Sodium [periplasm]

786. Nicotinic acid transport by proton symport reversible, periplasmatic
   H+ [cytosol] + Nicotinate [cytosol] <-> H+ [periplasm] + Nicotinate [periplasm]

787. Nicotinate diffusion extracellular to periplasm
   Nicotinate [extracellular space] <-> Nicotinate [periplasm]

788. Sodium Proton Antiporter (H:Na Is 1:1), periplasmatic
   H+ [periplasm] + Sodium [cytosol] <-> H+ [cytosol] + Sodium [periplasm]

789. Nicotinamide transport by proton symport reversible, periplasmatic
   H+ [cytosol] + Nicotinamide [cytosol] <-> H+ [periplasm] + Nicotinamide [periplasm]

790. Nicotinamide diffusion extracellular to periplasm
   Nicotinamide [extracellular space] <-> Nicotinamide [periplasm]

791. Nitrosochloramphenicol diffusion extracellular to periplasm
   Nitrosochloramphenicol [extracellular space] <-> Nitrosochloramphenicol [periplasm]

792. Transport of Ammonium ion, periplasmatic
   Ammonium [periplasm] <-> Ammonium [cytosol]

793. Ammonium diffusion extracellular to periplasm
   Ammonium [extracellular space] <-> Ammonium [periplasm]

794. NMN diffusion extracellular to periplasm
   NMN [extracellular space] <-> NMN [periplasm]

795. NMN permease, periplasmatic
   NMN [periplasm] -> NMN [cytosol]

796. Nitrite diffusion extracellular to periplasm
   Nitrite [extracellular space] <-> Nitrite [periplasm]

797. nitrite transport in via proton symport, irreversible, periplasmatic
   H+ [periplasm] + Nitrite [periplasm] -> H+ [cytosol] + Nitrite [cytosol]

798. nitrate transport in via nitrite antiport, periplasmatic
   Nitrite [cytosol] + Nitrate [periplasm] -> Nitrite [periplasm] + Nitrate [cytosol]

799. Nitrate diffusion extracellular to periplasm
   Nitrate [extracellular space] <-> Nitrate [periplasm]

800. nitrate transport via ABC system, periplasmatic, EC 3.6.3.26
   ATP [cytosol] + H2O [cytosol] + Nitrate [periplasm] -> ADP [cytosol] + H+ [cytosol] + Nitrate [cytosol] + phosphate [cytosol]

801. nitrate transport in via proton symport, periplasmatic
   H+ [periplasm] + Nitrate [periplasm] -> H+ [cytosol] + Nitrate [cytosol]

802. Nisoldipine (M5) Glucuronide diffusion extracellular to periplasm
   Nisoldipine (M5) Glucuronide [extracellular space] <-> Nisoldipine (M5) Glucuronide [periplasm]

803. Glucuronate transport in via proton symport Nisoldipine (M5) Glucuronide, periplasmatic
   H+ [periplasm] + Nisoldipine (M5) Glucuronide [periplasm] -> H+ [cytosol] + Nisoldipine (M5) Glucuronide [cytosol]

804. beta-glucuronidase reaction product export Nisoldipine (M5), periplasmatic
   Nisoldipine (M5) [cytosol] -> Nisoldipine (M5) [periplasm]

805. Nisoldipine (M5) diffusion extracellular to periplasm
   Nisoldipine (M5) [extracellular space] <-> Nisoldipine (M5) [periplasm]

806. Norverapamil Glucuronide diffusion extracellular to periplasm
   Norverapamil Glucuronide [extracellular space] <-> Norverapamil Glucuronide [periplasm]

807. Glucuronate transport in via proton symport Norverapamil Glucuronide, periplasmatic
   H+ [periplasm] + Norverapamil Glucuronide [periplasm] -> H+ [cytosol] + Norverapamil Glucuronide [cytosol]

808. Norverapamil diffusion extracellular to periplasm
   Norverapamil [extracellular space] <-> Norverapamil [periplasm]

809. Nitrazepam, Benzalin, Neozepam diffusion extracellular to periplasm
   Nitrazepam, Benzalin, Neozepam [extracellular space] <-> Nitrazepam, Benzalin, Neozepam [periplasm]

810. N-Hydroxylated Phenacetin Glucuronide diffusion extracellular to periplasm
   N-Hydroxylated Phenacetin Glucuronide [extracellular space] <-> N-Hydroxylated Phenacetin Glucuronide [periplasm]

811. Glucuronate transport in via proton symport N-Hydroxylated Phenacetin Glucuronide, periplasmatic
   N-Hydroxylated Phenacetin Glucuronide [periplasm] + H+ [periplasm] -> N-Hydroxylated Phenacetin Glucuronide [cytosol] + H+ [cytosol]

812. beta-glucuronidase reaction product export N-Hydroxylated Phenacetin, periplasmatic
   N-Hydroxylated Phenacetin [cytosol] -> N-Hydroxylated Phenacetin [periplasm]

813. N-Hydroxylated Phenacetin diffusion extracellular to periplasm
   N-Hydroxylated Phenacetin [extracellular space] <-> N-Hydroxylated Phenacetin [periplasm]

814. O2 transport in via diffusion, periplasmatic
   O2 [periplasm] -> O2 [cytosol]

815. O2 diffusion extracellular to periplasm
   O2 [extracellular space] <-> O2 [periplasm]

816. octadecanoate (n-C18:0) diffusion extracellular to periplasm
   octadecanoate (n-C18:0) [extracellular space] <-> octadecanoate (n-C18:0) [periplasm]

817. Octadecanoate transport via proton symport, periplasmatic
   H+ [periplasm] + octadecanoate (n-C18:0) [periplasm] -> H+ [cytosol] + octadecanoate (n-C18:0) [cytosol]

818. O-Desmethylepigalantamine Glucuronide diffusion extracellular to periplasm
   O-Desmethylepigalantamine Glucuronide [extracellular space] <-> O-Desmethylepigalantamine Glucuronide [periplasm]

819. Glucuronate transport in via proton symport O-Desmethylepigalantamine Glucuronide, periplasmatic
   H+ [periplasm] + O-Desmethylepigalantamine Glucuronide [periplasm] -> H+ [cytosol] + O-Desmethylepigalantamine Glucuronide [cytosol]

820. beta-glucuronidase reaction product export O-Desmethylepigalantamine, periplasmatic
   O-Desmethylepigalantamine [cytosol] -> O-Desmethylepigalantamine [periplasm]

821. O-Desmethylepigalantamine diffusion extracellular to periplasm
   O-Desmethylepigalantamine [extracellular space] <-> O-Desmethylepigalantamine [periplasm]

822. O-Desmethylgalantamine Glucuronide diffusion extracellular to periplasm
   O-Desmethylgalantamine Glucuronide [extracellular space] <-> O-Desmethylgalantamine Glucuronide [periplasm]

823. Glucuronate transport in via proton symport O-Desmethylgalantamine Glucuronide, periplasmatic
   H+ [periplasm] + O-Desmethylgalantamine Glucuronide [periplasm] -> H+ [cytosol] + O-Desmethylgalantamine Glucuronide [cytosol]

824. beta-glucuronidase reaction product export O-Desmethylgalantamine, periplasmatic
   O-Desmethylgalantamine [cytosol] -> O-Desmethylgalantamine [periplasm]

825. O-Desmethylgalantamine diffusion extracellular to periplasm
   O-Desmethylgalantamine [extracellular space] <-> O-Desmethylgalantamine [periplasm]

826. Etravarine Monohydroxylated Glucuronide (M7) diffusion extracellular to periplasm
   Etravarine Monohydroxylated Glucuronide (M7) [extracellular space] <-> Etravarine Monohydroxylated Glucuronide (M7) [periplasm]

827. Glucuronate transport in via proton symport Etravarine Monohydroxylated Glucuronide (M7), periplasmatic
   H+ [periplasm] + Etravarine Monohydroxylated Glucuronide (M7) [periplasm] -> H+ [cytosol] + Etravarine Monohydroxylated Glucuronide (M7) [cytosol]

828. beta-glucuronidase reaction product export Etravarine Monohydroxylated (M1  M2  M3), periplasmatic
   Etravarine Monohydroxylated (M1, M2, M3) [cytosol] -> Etravarine Monohydroxylated (M1, M2, M3) [periplasm]

829. Etravarine Monohydroxylated (M1, M2, M3) diffusion extracellular to periplasm
   Etravarine Monohydroxylated (M1, M2, M3) [extracellular space] <-> Etravarine Monohydroxylated (M1, M2, M3) [periplasm]

830. Phenobarbital O-Glucuronide diffusion extracellular to periplasm
   Phenobarbital O-Glucuronide [extracellular space] <-> Phenobarbital O-Glucuronide [periplasm]

831. Glucuronate transport in via proton symport Phenobarbital O-Glucuronide, periplasmatic
   H+ [periplasm] + Phenobarbital O-Glucuronide [periplasm] -> H+ [cytosol] + Phenobarbital O-Glucuronide [cytosol]

832. beta-glucuronidase reaction product export P-Hydroxyphenobarbital, periplasmatic
   P-Hydroxyphenobarbital [cytosol] -> P-Hydroxyphenobarbital [periplasm]

833. P-Hydroxyphenobarbital diffusion extracellular to periplasm
   P-Hydroxyphenobarbital [extracellular space] <-> P-Hydroxyphenobarbital [periplasm]

834. Oxalate secretion by diffusion, periplasmatic
   oxalate(2-) [cytosol] -> oxalate(2-) [periplasm]

835. oxalate(2-) diffusion extracellular to periplasm
   oxalate(2-) [extracellular space] <-> oxalate(2-) [periplasm]

836. phenylacetate diffusion extracellular to periplasm
   phenylacetate [extracellular space] <-> phenylacetate [periplasm]

837. phenylacetate transport in via proton symporter, periplasmatic
   H+ [periplasm] + phenylacetate [periplasm] <-> H+ [cytosol] + phenylacetate [cytosol]

838. Lead diffusion extracellular to periplasm
   Lead [extracellular space] <-> Lead [periplasm]

839. Lead (Pb+2) ABC transporter, periplasmatic
   ATP [cytosol] + H2O [cytosol] + Lead [cytosol] -> ADP [cytosol] + H+ [cytosol] + Lead [periplasm] + phosphate [cytosol]

840. p-Cresol diffusion extracellular to periplasm
   p-Cresol [extracellular space] <-> p-Cresol [periplasm]

841. p-cresol transport via proton symport, periplasmatic
   H+ [periplasm] + p-Cresol [periplasm] <-> H+ [cytosol] + p-Cresol [cytosol]

842. Protoheme diffusion extracellular to periplasm
   Protoheme [extracellular space] <-> Protoheme [periplasm]

843. Heme transport via ABC system, periplasmatic
   ATP [cytosol] + H2O [cytosol] + Protoheme [periplasm] -> ADP [cytosol] + H+ [cytosol] + Protoheme [cytosol] + phosphate [cytosol]

844. L-phenylalanine diffusion extracellular to periplasm
   L-phenylalanine [extracellular space] <-> L-phenylalanine [periplasm]

845. L-phenylalanine transport via proton symport, periplasmatic
   H+ [periplasm] + L-phenylalanine [periplasm] -> H+ [cytosol] + L-phenylalanine [cytosol]

846. Transport of L-Phenylalanine  via Diffusion, periplasmatic
   L-phenylalanine [periplasm] <-> L-phenylalanine [cytosol]

847. 3-(3-Hydroxyphenyl)Propionate Glucuronide diffusion extracellular to periplasm
   3-(3-Hydroxyphenyl)Propionate Glucuronide [extracellular space] <-> 3-(3-Hydroxyphenyl)Propionate Glucuronide [periplasm]

848. Glucuronate transport in via proton symport 3-(3-Hydroxyphenyl)Propionate Glucuronide, periplasmatic
   H+ [periplasm] + 3-(3-Hydroxyphenyl)Propionate Glucuronide [periplasm] -> H+ [cytosol] + 3-(3-Hydroxyphenyl)Propionate Glucuronide [cytosol]

849. beta-glucuronidase reaction product export 3-(3-hydroxyphenyl)propionate, periplasmatic
   p-hydroxyphenylpropionic acid [cytosol] -> p-hydroxyphenylpropionic acid [periplasm]

850. p-hydroxyphenylpropionic acid diffusion extracellular to periplasm
   p-hydroxyphenylpropionic acid [extracellular space] <-> p-hydroxyphenylpropionic acid [periplasm]

851. Phenacetin Glucuronide diffusion extracellular to periplasm
   Phenacetin Glucuronide [extracellular space] <-> Phenacetin Glucuronide [periplasm]

852. Glucuronate transport in via proton symport Phenacetin Glucuronide, periplasmatic
   H+ [periplasm] + Phenacetin Glucuronide [periplasm] -> H+ [cytosol] + Phenacetin Glucuronide [cytosol]

853. Pimelate diffusion extracellular to periplasm
   Pimelate [extracellular space] <-> Pimelate [periplasm]

854. pimelate transport via diffusion, reversible, periplasmatic
   Pimelate [periplasm] <-> Pimelate [cytosol]

855. phosphate transport via ABC system, periplasmatic
   ATP [cytosol] + H2O [cytosol] + phosphate [periplasm] -> ADP [cytosol] + H+ [cytosol] + 2 phosphate [cytosol]

856. PIt6b irreversible, periplasmatic
   H+ [periplasm] + phosphate [periplasm] -> H+ [cytosol] + phosphate [cytosol]

857. PIt7ir, periplasmatic
   3 Sodium [periplasm] + phosphate [periplasm] -> 3 Sodium [cytosol] + phosphate [cytosol]

858. hydrogenphosphate diffusion extracellular to periplasm
   phosphate [extracellular space] <-> phosphate [periplasm]

859. (R)-Pantothenate diffusion extracellular to periplasm
   (R)-Pantothenate [extracellular space] <-> (R)-Pantothenate [periplasm]

860. Pantothenate sodium symporter, periplasmatic
   Sodium [periplasm] + (R)-Pantothenate [periplasm] -> Sodium [cytosol] + (R)-Pantothenate [cytosol]

861. Propionate transport via proton symport reversible, periplasmatic
   H+ [cytosol] + Propionate [cytosol] <-> H+ [periplasm] + Propionate [periplasm]

862. propionate diffusion extracellular to periplasm
   Propionate [extracellular space] <-> Propionate [periplasm]

863. Diphosphate exporter, periplasmatic
   Diphosphate [cytosol] -> Diphosphate [periplasm]

864. Diphosphate diffusion extracellular to periplasm
   Diphosphate [extracellular space] <-> Diphosphate [periplasm]

865. Phenylpropanoate diffusion extracellular to periplasm
   Phenylpropanoate [extracellular space] <-> Phenylpropanoate [periplasm]

866. 3-phenylpropionate transport via proton symport, reversible, periplasmatic
   H+ [periplasm] + Phenylpropanoate [periplasm] <-> H+ [cytosol] + Phenylpropanoate [cytosol]

867. Probenecid Acyl Beta-D-Glucuronide diffusion extracellular to periplasm
   Probenecid Acyl Beta-D-Glucuronide [extracellular space] <-> Probenecid Acyl Beta-D-Glucuronide [periplasm]

868. Glucuronate transport in via proton symport Probenecid Acyl Beta-D-Glucuronide, periplasmatic
   H+ [periplasm] + Probenecid Acyl Beta-D-Glucuronide [periplasm] -> H+ [cytosol] + Probenecid Acyl Beta-D-Glucuronide [cytosol]

869. beta-glucuronidase reaction product export Probenecid, periplasmatic
   Probenecid [cytosol] -> Probenecid [periplasm]

870. Probenecid diffusion extracellular to periplasm
   Probenecid [extracellular space] <-> Probenecid [periplasm]

871. Prontosil Glucuronide diffusion extracellular to periplasm
   Prontosil Glucuronide [extracellular space] <-> Prontosil Glucuronide [periplasm]

872. Glucuronate transport in via proton symport Prontosil Glucuronide, periplasmatic
   H+ [periplasm] + Prontosil Glucuronide [periplasm] -> H+ [cytosol] + Prontosil Glucuronide [cytosol]

873. beta-glucuronidase reaction product export Prontosil, periplasmatic
   Prontosil [cytosol] -> Prontosil [periplasm]

874. Prontosil diffusion extracellular to periplasm
   Prontosil [extracellular space] <-> Prontosil [periplasm]

875. Propranolol Glucuronide diffusion extracellular to periplasm
   Propranolol Glucuronide [extracellular space] <-> Propranolol Glucuronide [periplasm]

876. Glucuronate transport in via proton symport Propranolol Glucuronide, periplasmatic
   H+ [periplasm] + Propranolol Glucuronide [periplasm] -> H+ [cytosol] + Propranolol Glucuronide [cytosol]

877. beta-glucuronidase reaction product export Propranolol, periplasmatic
   Propranolol [cytosol] -> Propranolol [periplasm]

878. Propranolol diffusion extracellular to periplasm
   Propranolol [extracellular space] <-> Propranolol [periplasm]

879. L-proline diffusion extracellular to periplasm
   L-proline [extracellular space] <-> L-proline [periplasm]

880. Transport of Proline via Pat4, periplasmatic
   L-proline [periplasm] <-> L-proline [cytosol]

881. L-proline transport via ABC system, periplasmatic
   ATP [cytosol] + H2O [cytosol] + L-proline [periplasm] -> ADP [cytosol] + H+ [cytosol] + phosphate [cytosol] + L-proline [cytosol]

882. L proline transport in via proton symport, periplasmatic
   H+ [periplasm] + L-proline [periplasm] -> H+ [cytosol] + L-proline [cytosol]

883. Na+/Proline-L Symporter, periplasmatic
   Sodium [periplasm] + L-proline [periplasm] -> Sodium [cytosol] + L-proline [cytosol]

884. Paroxetine Mii Glucuronide diffusion extracellular to periplasm
   Paroxetine Mii Glucuronide [extracellular space] <-> Paroxetine Mii Glucuronide [periplasm]

885. Glucuronate transport in via proton symport Paroxetine Mii Glucuronide, periplasmatic
   H+ [periplasm] + Paroxetine Mii Glucuronide [periplasm] -> H+ [cytosol] + Paroxetine Mii Glucuronide [cytosol]

886. beta-glucuronidase reaction product export Paroxetine Mii, periplasmatic
   Paroxetine Mii [cytosol] -> Paroxetine Mii [periplasm]

887. Paroxetine Mii diffusion extracellular to periplasm
   Paroxetine Mii [extracellular space] <-> Paroxetine Mii [periplasm]

888. Paroxetine Mi Glucuronide diffusion extracellular to periplasm
   Paroxetine Mi Glucuronide [extracellular space] <-> Paroxetine Mi Glucuronide [periplasm]

889. Glucuronate transport in via proton symport Paroxetine Mi Glucuronide, periplasmatic
   H+ [periplasm] + Paroxetine Mi Glucuronide [periplasm] -> H+ [cytosol] + Paroxetine Mi Glucuronide [cytosol]

890. beta-glucuronidase reaction product export Paroxetine Mi, periplasmatic
   Paroxetine Mi [cytosol] -> Paroxetine Mi [periplasm]

891. Paroxetine Mi diffusion extracellular to periplasm
   Paroxetine Mi [extracellular space] <-> Paroxetine Mi [periplasm]

892. pitavastatin-glucuronide diffusion extracellular to periplasm
   pitavastatin-glucuronide [extracellular space] <-> pitavastatin-glucuronide [periplasm]

893. Glucuronate transport in via proton symport pitavastatin-glucuronide, periplasmatic
   H+ [periplasm] + pitavastatin-glucuronide [periplasm] -> H+ [cytosol] + pitavastatin-glucuronide [cytosol]

894. beta-glucuronidase reaction product export pitavastatin, periplasmatic
   pitavastatin [cytosol] -> pitavastatin [periplasm]

895. pitavastatin diffusion extracellular to periplasm
   pitavastatin [extracellular space] <-> pitavastatin [periplasm]

896. pravastatin glucuronide diffusion extracellular to periplasm
   pravastatin glucuronide [extracellular space] <-> pravastatin glucuronide [periplasm]

897. Glucuronate transport in via proton symport pravastatin glucuronide, periplasmatic
   H+ [periplasm] + pravastatin glucuronide [periplasm] -> H+ [cytosol] + pravastatin glucuronide [cytosol]

898. beta-glucuronidase reaction product export pravastatin, periplasmatic
   pravastatin [cytosol] -> pravastatin [periplasm]

899. pravastatin diffusion extracellular to periplasm
   pravastatin [extracellular space] <-> pravastatin [periplasm]

900. Pyridoxamine diffusion extracellular to periplasm
   Pyridoxamine [extracellular space] <-> Pyridoxamine [periplasm]

901. Pyridoxamine transport via ECF transporter, periplasmatic
   ATP [cytosol] + H2O [cytosol] + Pyridoxamine [periplasm] -> ADP [cytosol] + H+ [cytosol] + phosphate [cytosol] + Pyridoxamine [cytosol]

902. Pyridoxine diffusion extracellular to periplasm
   Pyridoxine [extracellular space] <-> Pyridoxine [periplasm]

903. Pyridoxine transport via ECF transporter, periplasmatic
   ATP [cytosol] + H2O [cytosol] + Pyridoxine [periplasm] -> ADP [cytosol] + H+ [cytosol] + phosphate [cytosol] + Pyridoxine [cytosol]

904. Pyridoxal diffusion extracellular to periplasm
   Pyridoxal [extracellular space] <-> Pyridoxal [periplasm]

905. Pyridoxal transport via ECF transporter, periplasmatic
   ATP [cytosol] + H2O [cytosol] + Pyridoxal [periplasm] -> ADP [cytosol] + H+ [cytosol] + phosphate [cytosol] + Pyridoxal [cytosol]

906. Lactam N-Glucuronide Of R406 diffusion extracellular to periplasm
   Lactam N-Glucuronide Of R406 [extracellular space] <-> Lactam N-Glucuronide Of R406 [periplasm]

907. Glucuronate transport in via proton symport Lactam N-Glucuronide Of R406, periplasmatic
   H+ [periplasm] + Lactam N-Glucuronide Of R406 [periplasm] -> H+ [cytosol] + Lactam N-Glucuronide Of R406 [cytosol]

908. beta-glucuronidase reaction product export R406, periplasmatic
   R406 [cytosol] -> R406 [periplasm]

909. R406 diffusion extracellular to periplasm
   R406 [extracellular space] <-> R406 [periplasm]

910. Glucuronide R529 diffusion extracellular to periplasm
   Glucuronide R529 [extracellular space] <-> Glucuronide R529 [periplasm]

911. Glucuronate transport in via proton symport Glucuronide R529, periplasmatic
   H+ [periplasm] + Glucuronide R529 [periplasm] -> H+ [cytosol] + Glucuronide R529 [cytosol]

912. beta-glucuronidase reaction product export R529, periplasmatic
   R529 [cytosol] -> R529 [periplasm]

913. R529 diffusion extracellular to periplasm
   R529 [extracellular space] <-> R529 [periplasm]

914. R788 (Fostamatinib) diffusion extracellular to periplasm
   R788 (Fostamatinib) [extracellular space] <-> R788 (Fostamatinib) [periplasm]

915. regorafenib-N-?î?Ö-glucuronide diffusion extracellular to periplasm
   regorafenib-N-ß-glucuronide [extracellular space] <-> regorafenib-N-ß-glucuronide [periplasm]

916. Glucuronate transport in via proton symport regorafenib-glucuronide, periplasmatic
   H+ [periplasm] + regorafenib-N-ß-glucuronide [periplasm] -> H+ [cytosol] + regorafenib-N-ß-glucuronide [cytosol]

917. beta-glucuronidase reaction product export regorafenib, periplasmatic
   Regorafenib [cytosol] -> Regorafenib [periplasm]

918. Regorafenib diffusion extracellular to periplasm
   Regorafenib [extracellular space] <-> Regorafenib [periplasm]

919. Repaglinide Acyl-Beta-D-Glucuronide diffusion extracellular to periplasm
   Repaglinide Acyl-Beta-D-Glucuronide [extracellular space] <-> Repaglinide Acyl-Beta-D-Glucuronide [periplasm]

920. Glucuronate transport in via proton symport Repaglinide Acyl-Beta-D-Glucuronide, periplasmatic
   H+ [periplasm] + Repaglinide Acyl-Beta-D-Glucuronide [periplasm] -> H+ [cytosol] + Repaglinide Acyl-Beta-D-Glucuronide [cytosol]

921. beta-glucuronidase reaction product export Repaglinide, periplasmatic
   Repaglinide [cytosol] -> Repaglinide [periplasm]

922. Repaglinide diffusion extracellular to periplasm
   Repaglinide [extracellular space] <-> Repaglinide [periplasm]

923. Riboflavin diffusion extracellular to periplasm
   Riboflavin [extracellular space] <-> Riboflavin [periplasm]

924. riboflavin transport in via proton symport reversible, periplasmatic
   H+ [periplasm] + Riboflavin [periplasm] <-> H+ [cytosol] + Riboflavin [cytosol]

925. D-ribose diffusion extracellular to periplasm
   D-ribose [extracellular space] <-> D-ribose [periplasm]

926. D-ribose transport via ABC system, periplasmatic, EC 3.6.3.17
   ATP [cytosol] + H2O [cytosol] + D-ribose [periplasm] -> ADP [cytosol] + H+ [cytosol] + phosphate [cytosol] + D-ribose [cytosol]

927. D-ribose transport out via ABC system, periplasmatic
   ATP [cytosol] + H2O [cytosol] + D-ribose [cytosol] -> ADP [cytosol] + H+ [cytosol] + phosphate [cytosol] + D-ribose [periplasm]

928. L-Rhamnose diffusion extracellular to periplasm
   L-Rhamnose [extracellular space] <-> L-Rhamnose [periplasm]

929. L-rhamnose transport via proton symport, periplasmatic
   H+ [periplasm] + L-Rhamnose [periplasm] <-> H+ [cytosol] + L-Rhamnose [cytosol]

930. SKF 104557 Carbamyl Glucuronide diffusion extracellular to periplasm
   SKF 104557 Carbamyl Glucuronide [extracellular space] <-> SKF 104557 Carbamyl Glucuronide [periplasm]

Subsystem: Transport, periplasmatic